One subsystem of AGORA2 Alistipes sp AL 1, a genome-scale metabolic model of Alistipes sp AL 1, version 2.01: 8 reactions and 6 genes.

reaction | equation | compartment | EC | gene rule | PMID
5aizc decarboxylase | 5-amino-1-(5-phospho-D-ribosyl)imidazole-4-carboxylate + H+ => 5-amino-1-(5-phospho-D-ribosyl)imidazole + CO2 | cytosol | 4.1.1.21 | (TA91_RS13455 and TA91_RS13460) or TA91_RS13455 or TA91_RS13460 | -
5-Nucleotidase (IMP) | H2O + IMP => Inosine + phosphate | cytosol | 3.1.3.5, 3.1.3.99 | TA91_RS08415 | -
Purine-Nucleoside Phosphorylase (Inosine) | Inosine + phosphate <=> Hypoxanthine + alpha-D-Ribose 1-phosphate | cytosol | 2.4.2.1, 2.4.2.15 | TA91_RS12780 or TA91_RS10520 | -
Purine-Nucleoside Phosphorylase (Deoxyinosine) | Deoxyinosine + phosphate <=> 2-Deoxy-D-ribose 1-phosphate + Hypoxanthine | cytosol | 2.4.2.1, 2.4.2.4 | TA91_RS10520 or TA91_RS12780 | -
Purine-Nucleoside Phosphorylase (Deoxyadenosine) | 2-deoxyadenosine + phosphate <=> 2-Deoxy-D-ribose 1-phosphate + Adenine | cytosol | 2.4.2.1 | TA91_RS10520 or TA91_RS12780 | -
Purine-Nucleoside Phosphorylase (Deoxyguanosine) | Deoxyguanosine + phosphate <=> 2-Deoxy-D-ribose 1-phosphate + Guanine | cytosol | 2.4.2.1, 2.4.2.4 | TA91_RS10520 or TA91_RS12780 | -
Purine-Nucleoside Phosphorylase (Guanosine) | Guanosine + phosphate <=> Guanine + alpha-D-Ribose 1-phosphate | cytosol | 2.4.2.1, 2.4.2.15 | TA91_RS10520 or TA91_RS12780 | -
Xanthine phosphoribosyltransferase, reversible | Diphosphate + Xanthosine 5-phosphate <=> 5-Phospho-alpha-D-ribose 1-diphosphate + Xanthine | cytosol | 2.4.2.22, 2.4.2.8 | TA91_RS05950 | -

Genes: TA91_RS13455, TA91_RS13460, TA91_RS08415, TA91_RS10520, TA91_RS12780, TA91_RS05950

Subsystem: Purine catabolism